Glycine, serine, alanine, and threonine metabolism in Propionibacterium sp 5 U 42AFAA
Subsystem of AGORA2 Propionibacterium sp 5 U 42AFAA, a genome-scale metabolic model of Propionibacterium sp 5 U 42AFAA, version 2.01. It holds 14 reactions and 16 genes.
Reactions are grouped by the subsystem they have in other AGORA2 strains.

reaction | equation | compartment | EC | gene rule | PMID
aspartate kinase, irreversible | L-aspartate + ATP → 4-Phospho-L-aspartate + ADP | cytoplasm | - | HMPREF1003_RS09905 | -
aspartate-semialdehyde dehydrogenase | L-Aspartate 4-semialdehyde + NADP+ + phosphate ⇌ 4-Phospho-L-aspartate + H+ + NADPH | cytoplasm | 1.2.1.11 | HMPREF1003_RS07210 | -
homoserine dehydrogenase (NADH) | L-homoserine + NAD+ ⇌ L-Aspartate 4-semialdehyde + H+ + NADH | cytoplasm | 1.1.1.3 | HMPREF1003_RS02885 | -
homoserine dehydrogenase (NADPH) | L-homoserine + NADP+ ⇌ L-Aspartate 4-semialdehyde + H+ + NADPH | cytoplasm | 1.1.1.3 | HMPREF1003_RS02885 | -
homoserine kinase | ATP + L-homoserine → ADP + H+ + O-phosphonato-L-homoserine(2-) | cytoplasm | 2.7.1.39 | HMPREF1003_RS02895 | -
3-Phospho-D-glycerateNAD+ 2-oxidoreductase | 3-Phospho-D-glycerate + NAD+ ⇌ 3-phosphonatooxypyruvate(3-) + H+ + NADH | cytoplasm | 1.1.1.95 | HMPREF1003_RS02810 or HMPREF1003_RS0111110 | -
Phosphoserine Transaminase | 3-phosphonatooxypyruvate(3-) + L-glutamate → 2-Oxoglutarate + O-Phospho-L-serine | cytoplasm | 2.6.1.52 | HMPREF1003_RS06500 | -
Phosphoserine Phosphatase (L-Serine) | H2O + O-Phospho-L-serine → phosphate + L-serine | cytoplasm | 3.1.3.3 | HMPREF1003_RS10275 | -
Glycine Hydroxymethyltransferase, Reversible | L-serine + 5,6,7,8-Tetrahydrofolate ⇌ Glycine + H2O + 5,10-Methylenetetrahydrofolate | cytoplasm | 2.1.2.1 | HMPREF1003_RS06985 | -
glycine-cleavage complex | Glycine + H+ + Lipoylprotein → S-Aminomethyldihydrolipoylprotein + CO2 | cytoplasm | 1.4.4.2 | HMPREF1003_RS05210 | -
glycine cleavage complex | S-Aminomethyldihydrolipoylprotein + 5,6,7,8-Tetrahydrofolate → Dihydrolipolprotein + 5,10-Methylenetetrahydrofolate + Ammonium | cytoplasm | 2.1.2.10 | HMPREF1003_RS05200 and (HMPREF1003_RS05205 or HMPREF1003_RS03700) | -
glycine-cleavage complex | Dihydrolipolprotein + NAD+ → H+ + Lipoylprotein + NADH | cytoplasm | 1.8.1.4 | HMPREF1003_RS01910 or (HMPREF1003_RS05210 and (HMPREF1003_RS03700 or HMPREF1003_RS05205)) or ((HMPREF1003_RS03700 or HMPREF1003_RS05205) and unknown genes | -
glycine C-acetyltransferase | Acetyl-CoA + Glycine ⇌ L-2-amino-3-oxobutanoic acid + CoA | cytoplasm | 2.3.1.29 | HMPREF1003_RS06870 | -
L-threonine dehydrogenase | NAD+ + L-threonine → L-2-amino-3-oxobutanoic acid + H+ + NADH | cytoplasm | 1.1.1.103 | HMPREF1003_RS06875 | -